Pathway: Aminobenzoate degradation - Gordonia sp. YC-JH1
KEGG pathway goc00627
Organism: Gordonia sp. YC-JH1 (Prokaryotes > Bacteria > Actinomycetota > Gordonia)
The steps and any description are KEGG's general ones. This genome's genes are matched to them by orthology.
Class: Metabolism > Xenobiotics biodegradation and metabolism

## Reactions
- Benzoyl phosphate => Benzoate. Benzoyl phosphate + H2O <=> Benzoate + Orthophosphate (R01421, EC 3.6.1.7). Catalysed by acylphosphatase: CXX93_14440.
- Crotonoyl-CoA => (S)-3-Hydroxybutanoyl-CoA. (S)-3-Hydroxybutanoyl-CoA <=> Crotonoyl-CoA + H2O (R03026, EC 4.2.1.17). Catalysed by enoyl-CoA hydratase: CXX93_08625, CXX93_18950.
- Benzamide => Benzoate. Benzamide + H2O <=> Benzoate + Ammonia (R05590, EC 3.5.1.4). Catalysed by amidase: CXX93_00810, CXX93_02405.
